glucosylglycerol biosynthesis in Lactobacillus ultunensis DSM 16047
Subsystem of Generated by homology with MetaCyc database (JunGeng/Microbiota-D3), a genome-scale metabolic model of Lactobacillus ultunensis DSM 16047. It holds 3 reactions and 3 genes.

1. glycerol-3-phosphate dehydrogenase, EC 1.1.1.94
   glycerone phosphate + NADH-P-OR-NOP + H+ -> sn-glycerol 3-phosphate + NAD(P)+  (system)
   Genes: WP_007125243.1
   Rhea 11094; KEGG R00844, R05680

2. ADP-glucose pyrophosphorylase;glucose 1-phosphate adenylyltransferase;glucose-1-phosphate adenylyltransferase, EC 2.7.7.27
   ATP + alpha-D-glucopyranose 1-phosphate + H+ -> ADP-alpha-D-glucose + diphosphate  (system)
   Genes: WP_007125246.1
   Rhea 12121; KEGG R00948

3. phosphoglucomutase;alpha-phosphoglucomutase, EC 5.4.2.2
   alpha-D-glucopyranose 1-phosphate <-> D-glucose-6-phosphate  (system)
   Genes: WP_007125251.1
   Rhea 23539; KEGG R00959